One subsystem of 1261065.4 (emmamglass/bacterialvaginosis_interactions), a genome-scale metabolic model of Gardnerella vaginalis JCP8070: 4 reactions and 6 genes.
The model file names no subsystems; reactions are grouped by the subsystem or pathway that their identifiers have in BiGG, VMH, KEGG or MetaCyc, so a group may be only a fragment of its pathway.
Gene identifiers with a prefix, such as gvh:HMPREF9231_0959, appear to be sequence matches in KEGG and can belong to other species.

reaction | equation | compartment | EC | gene rule | PMID
Sn-Glycerol-3-Phosphate Phosphohydrolase | Glycerol-3-phosphate + H2O => Glycerol + Phosphate | cytosol | 3.1.3.21 | gvh:HMPREF9231_0959 or gom:D7316_01316 | -
Phosphatidylglycerol:Membrane-Derived-Oligosaccharide-D-Glucose Glycerophosphotransferase | Diglucosyl-diacylglycerol + Phosphatidylglycerol <=> Glycerophosphoglycoglycerolipid + 1,2-Diacyl-sn-glycerol | cytosol | 2.7.8.20 | ctet:BN906_02139 | -
UDPglucose:1,2-diacylglycerol 3-D-glucosyltransferase | 1,2-Diacyl-sn-glycerol + UDP-glucose <=> Glcbeta1->3acyl2Gro + UDP | cytosol | 2.4.1.157, 2.4.1.336 | gvg:HMPREF0421_20434 | -
ATP:1,2-diacylglycerol 3-phosphotransferase | ATP + 1,2-Diacyl-sn-glycerol <=> 1,2-diacyl-sn-glycerol 3-phosphate + ADP + H+ | cytosol | 2.7.1.107 | bdn:BBDE_0462 or apr:Apre_0330 | -

Genes: gvg:HMPREF0421_20434, gvh:HMPREF9231_0959, gom:D7316_01316, ctet:BN906_02139, bdn:BBDE_0462, apr:Apre_0330

Subsystem: Glycerolipid metabolism